One subsystem of Path2Models BMID000000141423, a genome-scale metabolic model of Vibrio cholerae IEC224: 22 reactions and 25 genes.
The model assigns no subsystems; reactions are grouped by the KEGG pathway of their KEGG reaction, so a group may be only a fragment of its pathway. Arrows are two-way because the pipeline did not curate directions.

1. 10-Formyltetrahydrofolate:L-methionyl-tRNA N-formyltransferase, EC 2.1.2.9
   (6S)-5,6,7,8-tetrahydrofolate + N-formylmethionyl-tRNA(fMet) <-> 10-formyltetrahydrofolate(2-) + Met-tRNA(Met)  (intracellular)
   Genes: O3Y_00210
   KEGG R03940

2. L-Methionine:tRNAMet ligase (AMP-forming), EC 6.1.1.10
   H(+) + diphosphate(3-) + AMP + Met-tRNA(Met) <-> ATP + L-methionine zwitterion + tRNA(Met)  (intracellular)
   Genes: O3Y_04800
   KEGG R03659

3. L-glutamate:tRNA(Glu) ligase (AMP-forming), EC 6.1.1.17, 6.1.1.24
   ATP + L-glutamate + tRNA(Glu) <-> diphosphate(3-) + AMP + L-glutamyl-tRNA(Glu)  (intracellular)
   Genes: O3Y_10660
   KEGG R05578

4. L-Isoleucine:tRNA(Ile) ligase (AMP-forming), EC 6.1.1.5
   H(+) + diphosphate(3-) + AMP + L-isoleucyl-tRNA(Ile) <-> L-isoleucine zwitterion + ATP + tRNA(Ile)  (intracellular)
   Genes: O3Y_03190
   KEGG R03656

5. L-Asparagine:tRNA(Asn) ligase (AMP-forming), EC 6.1.1.22
   H(+) + diphosphate(3-) + AMP + Asn-tRNA(Asn) <-> L-asparagine zwitterion + ATP + tRNA(Asn)  (intracellular)
   Genes: O3Y_06035
   KEGG R03648

6. L-Histidine:tRNA(His) ligase (AMP-forming), EC 6.1.1.21
   H(+) + diphosphate(3-) + AMP + L-histidyl-tRNA(His) <-> L-histidine zwitterion + ATP + tRNA(His)  (intracellular)
   Genes: O3Y_03535
   KEGG R03655

7. L-Phenylalanine:tRNA(Ala) ligase (AMP-forming), EC 6.1.1.20
   H(+) + diphosphate(3-) + AMP + L-phenylalanyl-tRNA(Phe) <-> ATP + tRNA(Phe) + L-phenylalanine  (intracellular)
   Genes: O3Y_05690 or O3Y_05695
   KEGG R03660

8. L-Arginine:tRNA(Arg) ligase (AMP-forming), EC 6.1.1.19
   2 H(+) + diphosphate(3-) + AMP + Arg-tRNA(Arg) <-> ATP + L-argininium(1+) + tRNA(Arg)  (intracellular)
   Genes: O3Y_10020
   KEGG R03646

9. L-Glutamine:tRNA(Gln) ligase (AMP-forming), EC 6.1.1.18
   H(+) + diphosphate(3-) + AMP + Gln-tRNA(Gln) <-> ATP + L-glutamine zwitterion + tRNA(Gln)  (intracellular)
   Genes: O3Y_04625
   KEGG R03652

10. L-Cysteine:tRNA(Cys) ligase (AMP-forming), EC 6.1.1.16
   H(+) + ATP + L-cysteine zwitterion + tRNA(Cys) <-> diphosphate(3-) + AMP + L-cysteinyl-tRNA(Cys)  (intracellular)
   Genes: O3Y_08955
   KEGG R03650

11. glycine:tRNA(Gly) ligase (AMP-forming), EC 6.1.1.14
   H(+) + diphosphate(3-) + AMP + glycyl-tRNA(Gly) <-> glycine + ATP + tRNA(Gly)  (intracellular)
   Genes: O3Y_00090 or O3Y_00095
   KEGG R03654

12. L-Aspartate:tRNA(Asp) ligase (AMP-forming), EC 6.1.1.12, 6.1.1.23
   ATP + L-aspartate(1-) + tRNA(Asp) <-> diphosphate(3-) + AMP + L-aspartyl-tRNA(Asn)  (intracellular)
   Genes: O3Y_05440
   KEGG R05577

13. L-Serine:tRNA(Ser) ligase (AMP-forming), EC 6.1.1.11
   H(+) + diphosphate(3-) + AMP + L-seryl-tRNA(Ser) <-> ATP + L-serine + tRNA(Ser)  (intracellular)
   Genes: O3Y_05165
   KEGG R03662

14. L-serine:tRNASec ligase (AMP-forming), EC 6.1.1.11
   H(+) + ATP + L-serine + tRNA(Sec) <-> diphosphate(3-) + AMP + L-seryl-tRNA(Sec)  (intracellular)
   Genes: O3Y_05165
   KEGG R08218

15. L-Valine:tRNAVal ligase (AMP-forming), EC 6.1.1.9
   H(+) + diphosphate(3-) + AMP + L-valyl-tRNA(Val) <-> L-valine zwitterion + ATP + tRNA(Val)  (intracellular)
   Genes: O3Y_11985
   KEGG R03665

16. L-Alanine:tRNA(Ala) ligase (AMP-forming), EC 6.1.1.7
   H(+) + diphosphate(3-) + AMP + Ala-tRNA(Ala) <-> ATP + L-alanine zwitterion + tRNA(Ala)  (intracellular)
   Genes: O3Y_02575
   KEGG R03038

17. L-Lysine:tRNALys ligase (AMP-forming), EC 6.1.1.6
   H(+) + ATP + L-lysinium(1+) + MNXM95609 <-> diphosphate(3-) + AMP + L-lysyl-tRNA(Lys)  (intracellular)
   Genes: O3Y_03105 or O3Y_12700
   KEGG R03658

18. L-Leucine:tRNA(Leu) ligase (AMP-forming), EC 6.1.1.4
   H(+) + diphosphate(3-) + AMP + Leu-tRNA(Leu) <-> L-leucine zwitterion + ATP + tRNA(Leu)  (intracellular)
   Genes: O3Y_04440
   KEGG R03657

19. L-Threonine:tRNA(Thr) ligase (AMP-forming), EC 6.1.1.3
   H(+) + diphosphate(3-) + AMP + L-threonyl-tRNA(Thr) <-> L-threonine zwitterion + ATP + tRNA(Thr)  (intracellular)
   Genes: O3Y_14803
   KEGG R03663

20. L-Tryptophan -tRNA(Trp) ligase (AMP-forming), EC 6.1.1.2
   H(+) + diphosphate(3-) + AMP + L-tryptophyl-tRNA(Trp) <-> ATP + tRNA(Trp) + L-tryptophan zwitterion  (intracellular)
   Genes: O3Y_12560
   KEGG R03664

21. L-Tyrosine:tRNA(Tyr) ligase (AMP-forming), EC 6.1.1.1
   H(+) + diphosphate(3-) + AMP + L-tyrosyl-tRNA(Tyr) <-> ATP + L-tyrosine zwitterion + tRNA(Tyr)  (intracellular)
   Genes: O3Y_02160 or O3Y_02940
   KEGG R02918

22. L-proline:tRNA(Pro) ligase (AMP-forming), EC 6.1.1.15
   H(+) + diphosphate(3-) + AMP + L-prolyl-tRNA(Pro) <-> L-proline + ATP + tRNA(Pro)  (intracellular)
   Genes: O3Y_04070
   KEGG R03661

Subsystem: Aminoacyl-tRNA biosynthesis